# 2-Acyl-sn-glycero-3-phosphoethanolamine (N-C16:0) metabolism (SMP0694983)

Organism: Alcaligenes faecalis
Category: Metabolite Pathway / Metabolic
Propagated by homology from SMP0653518

## Summary
The metabolism of 1-Acyl-sn-glycero-3-phosphoethanolamine compounds represents a tightly coordinated sequence of biosynthetic and degradative processes that connect lipid metabolism with central carbon pathways such as glycolysis. The pathway typically begins with the formation of glycerol 3-phosphate, generated through the NADPH-dependent reduction of dihydroxyacetone phosphate (DHAP) by glycerol-3-phosphate dehydrogenase, linking the lipid pathway to glycolytic intermediates. This glycerol 3-phosphate then serves as a foundational scaffold for phospholipid biosynthesis. In the first acylation step, glycerol-3-phosphate acyltransferase transfers an acyl group from a corresponding acyl-CoA (such as lauroyl-, myristoyl-, or palmitoyl-CoA) to the sn-1 position, producing a lysophosphatidic acid (LysoPA) species. A second acyl chain, typically unsaturated, is added at the sn-2 position by 1-acylglycerol-3-phosphate O-acyltransferase, forming a fully acylated phosphatidic acid (PA). This PA is then activated by CDP-diglyceride synthetase using cytidine triphosphate (CTP) to yield CDP-diacylglycerol (CDP-DG), a key intermediate in the biosynthesis of phospholipids. Through the action of phosphatidylserine synthase, L-serine is incorporated to form phosphatidylserine (PS), which is subsequently decarboxylated by phosphatidylserine decarboxylase to produce phosphatidylethanolamine (PE). This PE can then undergo N-acylation of its ethanolamine headgroup, catalyzed by phospholipase A1, which transfers an additional acyl group (often saturated) from an acyl-CoA to form 1-Acyl-sn-glycero-3-phosphoethanolamine (N-acyl-PE). At this point, the N-acyl-PE molecule may function as a membrane-associated signaling or structural lipid. However, it can also be routed back into central metabolism. Glycerophosphoryl diester phosphodiesterase hydrolyzes the compound to yield 1-acyl-sn-glycerol 3-phosphate, ethanolamine, and a proton. The liberated ethanolamine is further catabolized by ethanolamine ammonia-lyase, which converts it into acetaldehyde and ammonia. Acetaldehyde is then oxidized by acetaldehyde dehydrogenase in the presence of NAD⁺ and Coenzyme A to form acetyl-CoA, a core metabolic intermediate that feeds directly into the TCA cycle or glycolysis via the acetyl-CoA.